Nucleotide excision repair - Actinobacillus pleuropneumoniae JL03 (serotype 3)
KEGG pathway apj03420
Organism: Actinobacillus pleuropneumoniae JL03 (serotype 3) (Prokaryotes > Bacteria > other Gammaproteobacteria > Actinobacillus)
Projected from a reference pathway through KEGG orthologs, so not all of it need apply to this organism.
Class: Genetic Information Processing > Replication and repair

Genes
  mfd (APJL_1357): transcription repair coupling factor [K03723; EC 5.6.2.4]
  uvrA (APJL_0786): excinuclease ABC subunit A [K03701]
  uvrB (APJL_0662): excinuclease ABC subunit B [K03702]
  uvrC (APJL_0287): excinuclease ABC, subunit C [K03703]
  uvrD (APJL_1340): DNA helicase II [K03657; EC 5.6.2.4]
  polA (APJL_0500): DNA polymerase I [K02335; EC 2.7.7.7]
  ligA (APJL_1315): DNA ligase [K01972; EC 6.5.1.2]
